Reactions with no subsystem in Blautia obeum (metagenomic species pangenome msp_0436) (part 2 of 3)
Subsystem of Gut microbiome atlas model msp_0436, a genome-scale metabolic model of Blautia obeum (metagenomic species pangenome msp_0436). It holds 490 reactions.

- Glycerol-3-phosphate + Octadecenoyl-ACP <=> ACP + 1-octadec-11-enoyl-sn-glycerol 3-phosphate in the cytosol. glycerol-3-phosphate acyltransferase (C18:1) (EC 2.3.1.15), no gene assigned.
- H2O + 1-octadec-11-enoyl-sn-glycerol 3-phosphate => H+ + Glycerol-3-phosphate + octadecenoate in the cytosol. Lysophospholipase L1 (2-acylglycerophosphotidate, n-C18:1) (periplasm) (EC 3.1.1.5), no gene assigned.
- Glycerol-3-phosphate + Myristoyl-ACP => ACP + 1-tetradecanoyl-sn-glycerol 3-phosphate in the cytosol. glycerol-3-phosphate acyltransferase (C14:0) (EC 2.3.1.15), no gene assigned.
- H2O + 1-tetradecanoyl-sn-glycerol 3-phosphate => H+ + Glycerol-3-phosphate + Myristic acid in the cytosol. Lysophospholipase L1 (2-acylglycerophosphotidate, n-C14:0) (periplasm) (EC 3.1.1.5), no gene assigned.
- Glycerol-3-phosphate + Palmitoyl-ACP => ACP + 1-hexadecanoyl-sn-glycerol 3-phosphate in the cytosol. glycerol-3-phosphate acyltransferase (C16:0) (EC 2.3.1.15), no gene assigned.
- Palmitoyl-ACP + 1-hexadecanoyl-sn-glycerol 3-phosphate => ACP + 1,2-dihexadecanoyl-sn-glycerol 3-phosphate in the cytosol. 1-hexadecanoyl-sn-glycerol 3-phosphate O-acyltransferase (n-C16:0) (EC 2.3.1.51), no gene assigned.
- H2O + 1-hexadecanoyl-sn-glycerol 3-phosphate => H+ + Glycerol-3-phosphate + Palmitate in the cytosol. Lysophospholipase L1 (2-acylglycerophosphotidate, n-C16:0) (periplasm) (EC 3.1.1.5), no gene assigned.
- Glycerol-3-phosphate + Hexadecenoyl-ACP => ACP + 1-hexadec-9-enoyl-sn-glycerol 3-phosphate in the cytosol. glycerol-3-phosphate acyltransferase (C16:1) (EC 2.3.1.15), no gene assigned.
- Hexadecenoyl-ACP + 1-hexadec-9-enoyl-sn-glycerol 3-phosphate => ACP + 1,2-dihexadec-9-enoyl-sn-glycerol 3-phosphate in the cytosol. 1-hexadec-7-enoyl-sn-glycerol 3-phosphate O-acyltransferase (n-C16:1) (EC 2.3.1.51), no gene assigned.
- H2O + 1-hexadec-9-enoyl-sn-glycerol 3-phosphate => H+ + Glycerol-3-phosphate + hexadecenoate in the cytosol. Lysophospholipase L1 (2-acylglycerophosphotidate, n-C16:1) (periplasm) (EC 3.1.1.5), no gene assigned.
- Glycerol-3-phosphate + Octadecanoyl-ACP => ACP + 1-octadecanoyl-sn-glycerol 3-phosphate in the cytosol. glycerol-3-phosphate acyltransferase (C18:0) (EC 2.3.1.15), no gene assigned.
- Octadecanoyl-ACP + 1-octadecanoyl-sn-glycerol 3-phosphate => ACP + 1,2-dioctadecanoyl-sn-glycerol 3-phosphate in the cytosol. 1-octadecanoyl-sn-glycerol 3-phosphate O-acyltransferase (n-C18:0) (EC 2.3.1.51), no gene assigned.
- H2O + 1-octadecanoyl-sn-glycerol 3-phosphate => H+ + Glycerol-3-phosphate + ocdca in the cytosol. Lysophospholipase L1 (2-acylglycerophosphotidate, n-C18:0) (periplasm) (EC 3.1.1.5), no gene assigned.
- Glycerol-3-phosphate + Palmitoyl-CoA => CoA + 1-hexadecanoyl-sn-glycerol 3-phosphate in the cytosol. palmitoyl-glycerol-3-phosphate O-acyltransferase (EC 2.3.1.15), no gene assigned.
- Palmitoyl-CoA + 1-hexadecanoyl-sn-glycerol 3-phosphate => CoA + 1,2-dihexadecanoyl-sn-glycerol 3-phosphate in the cytosol. palmitoyl-1-acylglycerol-3-phosphate O-acyltransferase (EC 2.3.1.51), no gene assigned.
- Glycerol-3-phosphate + fa11coa => CoA + 1-isoheptadecanoyl-sn-glycerol 3-phosphate in the cytosol. isoheptadecanoyl-glycerol-3-phosphate O-acyltransferase (EC 2.3.1.15), no gene assigned.
- fa11coa + 1-isoheptadecanoyl-sn-glycerol 3-phosphate => CoA + 1,2-diisoheptadecanoyl-sn-glycerol 3-phosphate in the cytosol. isoheptadecanoyl-1-acylglycerol-3-phosphate O-acyltransferase (EC 2.3.1.51), no gene assigned.
- Glycerol-3-phosphate + fa12coa => CoA + 1-anteisoheptadecanoyl-sn-glycerol 3-phosphate in the cytosol. anteisoheptadecanoyl-glycerol-3-phosphate O-acyltransferase (EC 2.3.1.15), no gene assigned.
- fa12coa + 1-anteisoheptadecanoyl-sn-glycerol 3-phosphate => CoA + 1,2-dianteisoheptadecanoyl-sn-glycerol 3-phosphate in the cytosol. anteisoheptadecanoyl-1-acylglycerol-3-phosphate O-acyltransferase (EC 2.3.1.51), no gene assigned.
- Glycerol-3-phosphate + fa1coa => CoA + 1-isotetradecanoyl-sn-glycerol 3-phosphate in the cytosol. isotetradecanoyl-glycerol-3-phosphate O-acyltransferase (EC 2.3.1.15), no gene assigned.
- fa1coa + 1-isotetradecanoyl-sn-glycerol 3-phosphate => CoA + 1,2-diisotetradecanoyl-sn-glycerol 3-phosphate in the cytosol. isotetradecanoyl-1-acylglycerol-3-phosphate O-acyltransferase (EC 2.3.1.51), no gene assigned.
- Glycerol-3-phosphate + fa3coa => CoA + 1-isopentadecanoyl-sn-glycerol 3-phosphate in the cytosol. isopentadecanoyl-glycerol-3-phosphate O-acyltransferase (EC 2.3.1.15), no gene assigned.
- fa3coa + 1-isopentadecanoyl-sn-glycerol 3-phosphate => CoA + 1,2-diisopentadecanoyl-sn-glycerol 3-phosphate in the cytosol. isopentadecanoyl-1-acylglycerol-3-phosphate O-acyltransferase (EC 2.3.1.51), no gene assigned.
- Glycerol-3-phosphate + fa4coa => CoA + 1-anteisopentadecanoyl-sn-glycerol 3-phosphate in the cytosol. anteisopentadecanoyl-glycerol-3-phosphate O-acyltransferase (EC 2.3.1.15), no gene assigned.
- fa4coa + 1-anteisopentadecanoyl-sn-glycerol 3-phosphate => CoA + 1,2-dianteisopentadecanoyl-sn-glycerol 3-phosphate in the cytosol. anteisopentadecanoyl-1-acylglycerol-3-phosphate O-acyltransferase (EC 2.3.1.51), no gene assigned.
- Glycerol-3-phosphate + fa6coa => CoA + 1-isohexadecanoyl-sn-glycerol 3-phosphate in the cytosol. isohexadecanoyl-glycerol-3-phosphate O-acyltransferase (EC 2.3.1.15), no gene assigned.
- fa6coa + 1-isohexadecanoyl-sn-glycerol 3-phosphate => CoA + 1,2-diisohexadecanoyl-sn-glycerol 3-phosphate in the cytosol. isohexadecanoyl-1-acylglycerol-3-phosphate O-acyltransferase (EC 2.3.1.51), no gene assigned.
- ATP + CoA + H+ + ocdca => PPi + AMP + strcoa in the cytosol. fatty-acid-CoA ligase (octadecanoate transport via vectoral Co-A coupling) (EC 6.2.1.3), no gene assigned.
- strcoa + 1-octadecanoyl-sn-glycerol 3-phosphate => CoA + 1,2-dioctadecanoyl-sn-glycerol 3-phosphate in the cytosol. stearoyl-1-acylglycerol-3-phosphate O-acyltransferase (EC 2.3.1.51), no gene assigned.
- ATP + CoA + H+ + hexadecenoate => PPi + AMP + Hexadecenoyl-CoA in the cytosol. fatty-acid-CoA ligase (hexadecenoate transport via vectoral Co-A coupling) (EC 6.2.1.3), no gene assigned.
- Myristoyl-CoA + 1-tetradecanoyl-sn-glycerol 3-phosphate => CoA + 1,2-ditetradecanoyl-sn-glycerol 3-phosphate in the cytosol. myristoyl-1-acylglycerol-3-phosphate O-acyltransferase (EC 2.3.1.51), no gene assigned.
- ATP + CoA + H+ + octadecenoate => PPi + AMP + Octadecenoyl-CoA in the cytosol. fatty-acid-CoA ligase (octadecenoate transport via vectoral Co-A coupling) (EC 6.2.1.3), no gene assigned.
- H2O + 1-tetradec-7-enoyl-sn-glycerol 3-phosphate => H+ + Glycerol-3-phosphate + tetradecenoate in the cytosol. Lysophospholipase L1 (2-acylglycerophosphotidate, n-C14:1) (periplasm) (EC 3.1.1.5), no gene assigned.
- ATP + CoA + H+ + tetradecenoate => PPi + AMP + Tetradecenoyl-CoA in the cytosol. fatty-acid-CoA ligase (tetradecenoate transport via vectoral Co-A coupling) (EC 6.2.1.3), no gene assigned.
- Dodecanoyl-ACP + 1-dodecanoyl-sn-glycerol 3-phosphate => ACP + 1,2-didodecanoyl-sn-glycerol 3-phosphate in the cytosol. 1-tetradecanoyl-sn-glycerol 3-phosphate O-acyltransferase (n-C12:0) (EC 2.3.1.51), no gene assigned.
- H2O + 1-dodecanoyl-sn-glycerol 3-phosphate => H+ + Glycerol-3-phosphate + ddca in the cytosol. Lysophospholipase L1 (2-acylglycerophosphotidate, n-C12:0) (periplasm) (EC 3.1.1.5), no gene assigned.
- ATP + CoA + H+ + ddca => PPi + AMP + Lauroyl-CoA in the cytosol. fatty-acid-CoA ligase (dodecanoate transport via vectoral Co-A coupling) (EC 6.2.1.3), no gene assigned.
- H2O + Glycerone-phosphate => Phosphate + H+ + Glycerone in the cytosol. Glycerone phosphate phosphohydrolase (alkaline optimum) (EC 3.1.3.1), no gene assigned.
- 2 S + Dethiobiotin => BIOT + H2S in the cytosol. Dethiobiotin:sulfur sulfurtransferase (EC 2.8.1.6), no gene assigned.
- ATP + H+ + BIOT + Apo-[acetyl-CoA carboxylase] => PPi + AMP + Holo-[acetyl-CoA carboxylase] in the cytosol. Biotin:apo-[acetyl-CoA:carbondioxide ligase (ADP-forming)] ligase (EC 6.3.4.15), no gene assigned.
- NADH + Dulcose => NAD + 3 H+ + Galactose in the cytosol. D-Galactose:NAD+ 1-oxidoreductase (EC 1.1.1.21), no gene assigned.
- beta D-Galactose <=> Galactose in the cytosol. aldose-1-epimerase (EC 5.1.3.3), no gene assigned.
- NADPH + Dulcose => NADP + 3 H+ + Galactose in the cytosol. D-Galactose:NADP+ 1-oxidoreductase (EC 1.1.1.21), no gene assigned.
- H2O + sn-glycero-3-Phospho-1-inositol => Glycerol-3-phosphate + L-Inositol in the cytosol. sn-Glycero-3-phospho-1-inositol glycerophosphohydrolase (EC 3.1.4.44, 3.1.4.46), no gene assigned.
- H2O + S-Ribosylhomocysteine => D-Ribose + Homocysteine in the cytosol. S-(5-deoxy-D-ribos-5-yl)-L-homocysteine homocysteine-lyase (EC 4.4.1.21), no gene assigned.
- H2O + Nebularine <=> D-Ribose + Purine in the cytosol. N-D-ribosylpurine ribohydrolase (EC 3.2.2.1), no gene assigned.
- Phosphate + H+ + Nebularine <=> Purine + Ribose 1-phosphate in the cytosol. Purine nucleoside:orthophosphate ribosyltransferase (EC 2.4.2.1), no gene assigned.
- Citrate <=> Isocitrate in the cytosol. citrate hydro-lyase (EC 4.2.1.3), no gene assigned.
- Putrescine + Carbamoylphosphate => Phosphate + 2 H+ + N-Carbamoylputrescine in the cytosol. Carbamoyl-phosphate:putrescine carbamoyltransferase (EC 2.1.3.6), no gene assigned.
- ATP + CELB => ADP + cellobiose 6-phoshate in the cytosol. ATP:cellobiose 6-phosphotransferase (EC 2.7.1.85), no gene assigned.
- H2O + cellobiose 6-phoshate => D-Glucose + D-glucose-6-phosphate in the cytosol. 6-Phospho-beta-D-glucosyl-(1,4)-D-gluxose glucohydrolase (EC 3.2.1.86), no gene assigned.
- Maltose + Maltohexaose <=> D-Glucose + Maltoheptaose in the cytosol. Amylomaltase (maltohexaose) (EC 2.4.1.25), no gene assigned.
- ATP + D-Glucose => ADP + beta-D-Glucose 6-phosphate in the cytosol. Glucokinase (EC 2.7.1.2), no gene assigned.
- H2O + alpha-Methyl-D-glucoside <=> D-Glucose + Methanol in the cytosol. beta-glucosidase (methyl-alpha-D-glucoside) (EC 3.2.1.21), no gene assigned.
- H2O + beta-Methylglucoside <=> D-Glucose + Methanol in the cytosol. beta-glucosidase (EC 3.2.1.21), no gene assigned.
- H2O + Protein glutamate methyl ester <=> H+ + Methanol + Protein glutamate in the cytosol. Protein-L-glutamate-O4-methyl-ester acylhydrolase (EC 3.1.1.61), no gene assigned.
- S-Adenosyl-L-methionine + Protein glutamate => S-Adenosyl-homocysteine + Protein glutamate methyl ester in the cytosol. S-Adenosyl-L-methionine:protein-L-glutamate O-methyltransferase (EC 2.1.1.80), no gene assigned.
- H2O + Lactose-6-phosphate => Phosphate + H+ + LACT in the cytosol. Lactose 6-phosphate galactohydrolase (EC 3.2.1.23), no gene assigned.
- H2O + LACT => D-Glucose + Galactose in the cytosol. Lactose galactohydrolase (EC 3.2.1.108, 3.2.1.23), no gene assigned.
- NADH + H+ + 2-Butenoate => NAD + Butyrate in the cytosol. butanoate:NAD+ delta2-oxidoreductase (EC 1.3.1.31), no gene assigned.
- H2O + Brachiose => 2 D-Glucose in the cytosol. Isomaltose 6-alpha-D-glucanohydrolase (EC 3.2.1.10), no gene assigned.
- NADH + H+ + 3-Oxo-2-methylpropanoate => NAD + 3-Hydroxyisobutyrate in the cytosol. 3-Hydroxy-2-methylpropanoate:NAD+ oxidoreductase (EC 1.1.1.31, 1.1.1.35), no gene assigned.
- H2O + Pyrimidine 5'-nucleotide => 3 H+ + ribose-5-phosphate + Pyrimidine in the cytosol. Pyrimidine-5'-nucleotide phosphoribo(deoxyribo)hydrolase (EC 3.2.2.10), no gene assigned.
- NADPH + H+ + 5-Dehydroshikimate => NADP + Shikimate in the cytosol. Shikimate:NADP+ 5-oxidoreductase (EC 1.1.1.25), no gene assigned.
- H2O + Allantoin => H+ + Allantoate in the cytosol. Allantoin amidohydrolase (EC 3.5.2.5), no gene assigned.
- Succinate + Cystathionine <=> L-Cysteine + O-Succinyl-L-homoserine in the cytosol. O-Succinyl-L-homoserine succinate-lyase (adding cysteine) (EC 2.5.1.48, 4.2.99.9), no gene assigned.
- Glycine + H+ + L-Cysteine + D-Xylulose5-phosphate + O-Acetyl-L-homoserine => 3 H2O + CO2 + NH3 + Pyruvate + Acetate + GABA + 4-Methyl-5--2-phosphoethyl-thiazole in the cytosol. thiazole phosphate synthesis (xylulose 5-phosphate), yeast-specific, no gene assigned.
- H2O + L-Arabinono-1,5-lactone => H+ + L-Arabinonate in the cytosol. L-Arabinono-1,5-lactone lactonohydrolase (EC 3.1.1.17), no gene assigned.
- NADH + H+ + 2-Oxopropanal => NAD + Lactaldehyde in the cytosol. Lactaldehyde:NAD+ 1-oxidoreductase (EC 1.1.1.21), no gene assigned.
- NADPH + H+ + Lactaldehyde => NADP + 1,2-Propanediol in the cytosol. Propane-1,2-diol:NAD+ 1-oxidoreductase (EC 1.1.1.21), no gene assigned.
- H2O + 3-Lysolecithin => Carboxylic acid + H+ + Glycerophosphocholine in the cytosol. 2-Acyl-sn-glycero-3-phosphocholine acylhydrolase (EC 3.1.1.5), no gene assigned.
- H2O + Oleate => (R)-10-Hydroxystearate in the cytosol. (R)-10-Hydroxystearate 10-hydro-lyase (EC 4.2.1.53), no gene assigned.
- H2O + D-O-Phosphoserine => Phosphate + H+ + D-Serine in the cytosol. D-O-Phosphoserine phosphohydrolase (EC 3.1.3.3), no gene assigned.
- H2O + NAD + 2-Propyn-1-al => NADH + 2 H+ + Propynoate in the cytosol. 2-Propyn-1-al:NAD+ oxidoreductase (EC 1.2.1.3), no gene assigned.
- dTDPglucose <=> dTDP-galactose in the cytosol. dTDPglucose 4-epimerase (EC 5.1.3.2), no gene assigned.
- 2-Oxo-3-hydroxyisovalerate => ALCTT in the cytosol. 2-Acetolactate methylmutase (EC 5.4.99.3, 1.1.1.86), no gene assigned.
- H2O + 3'-Ribonucleotide => Phosphate + H+ + Ribonucleoside in the cytosol. 3'-Ribonucleotide phosphohydrolase (EC 3.1.3.6), no gene assigned.
- H2O + O2 + 2,5-Dihydroxypyridine => Formate + 2 H+ + Maleamate in the cytosol. 2,5-Dihydroxypyridine:oxygen 5,6-oxidoreductase (EC 1.13.11.9), no gene assigned.
- H2O + Formyl-L-methionyl peptide <=> Formate + H+ + Methionyl peptide in the cytosol. Formyl-L-methionyl peptide amidohydrolase (EC 3.5.1.88), no gene assigned.
- H2O + 2',3'-Cyclic nucleotide => Nucleoside 3'-phosphate in the cytosol. Nucleoside-2',3'-cyclic-phosphate 3'-nucleotidohydrolase (EC 3.1.4.16), no gene assigned.
- H2O + Galactosylglycerol => Glycerol + Galactose in the cytosol. Galactosylglycerol galactohydrolase (EC 3.2.1.23), no gene assigned.
- Glycerol => H2O + Lactaldehyde in the cytosol. Glycerol hydro-lyase (EC 4.2.1.30), no gene assigned.
- NAD + (S,S)-2,3-Butanediol <=> NADH + H+ + (S)-Acetoin in the cytosol. (S,S)-Butane-2,3-diol:NAD+ oxidoreductase (EC 1.1.1.76), no gene assigned.
- H2O + Digalactosylceramide => Galactose + Cerebroside in the cytosol. Digalactosylceramide galactohydrolase (EC 3.2.1.22), no gene assigned.
- H2O + N-Acetylmuramoyl-Ala <=> L-Alanine + N-Acetyl-D-muramoate in the cytosol. N-Acetylmuramoyl-Ala amidohydrolase (EC 3.5.1.28), no gene assigned.
- H2O + N-Acetylmuramoyl-Ala <=> L-Alanine + N-Acetylmuramate in the cytosol. N-Acetylmuramoyl-Ala amidohydrolase (EC 3.5.1.28), no gene assigned.
- H2O + Globoside => N-Acetyl-D-chondrosamine + Trihexosylceramide in the cytosol. Trihexosylceramide N-acetylhexosaminohydrolase (EC 3.2.1.52), no gene assigned.
- 3-Phospho-D-erythronate <=> H2O + Phosphoenol-4-deoxy-3-tetrulosonate in the cytosol. 3-Phospho-D-erythronate hydro-lyase (EC 4.2.1.11), no gene assigned.
- NADP + Phosphate + L-Glutamate1-semialdehyde <=> NADPH + L-Glutamyl 1-phosphate in the cytosol. (S)-4-Amino-5-oxopentanoate:NADP+ 5-oxidoreductase (EC 1.2.1.41), no gene assigned.
- NADH + H+ + Androstanolone => NAD + Androstan-3alpha,17beta-diol in the cytosol. Androstan-3alpha,17beta-diol:NAD+ oxidoreductase (EC 1.1.1.53), no gene assigned.
- H2O + Glycodeoxycholate <=> Glycine + Deoxycholate in the cytosol. Glycodeoxycholate amidohydrolase (EC 3.5.1.24), no gene assigned.
- H2O + Taurodeoxycholate <=> Taurine + Deoxycholate in the cytosol. Taurodeoxycholate amidohydrolase (EC 3.5.1.24), no gene assigned.
- H2O + 1-Alkenylglycerophosphocholine => H+ + Glycerophosphocholine + Alkenate in the cytosol. 1-(1-Alkenyl)-sn-glycero-3-phosphocholine acylhydrolase (EC 3.1.1.5), no gene assigned.
- GDP-L-fucose + 1,3-beta-D-Galactosyl-N-acetyl-D-glucosaminyl-R <=> GDP + 1,3-beta-D-Galactosyl-(alpha-1,4-L-fucosyl)-N-acetyl-D-glucosaminyl- R in the cytosol. GDP-L-fucose:beta-D-galactosyl-N-acetyl-D-glucosaminyl-R (EC 2.4.1.65), no gene assigned.
- H2O + ATP + Selenomethionine <=> Phosphate + PPi + Se-Adenosylselenomethionine in the cytosol. ATP:L-methione S-adenosyltransferase (EC 2.5.1.6), no gene assigned.
- NADPH + H+ + GDP-4-oxo-L-rhamnose => NADP + GDP-L-rhamnose in the cytosol. dTDP-6-deoxy-L-mannose:NADP+ 4-oxidoreductase (EC 1.1.1.133), no gene assigned.
- NAD + 5beta-Cholestane-3alpha,7alpha,26-triol <=> NADH + H+ + 3alpha,7alpha-Dihydroxy-5beta-cholestan-26-al in the cytosol. rxn03282 (EC 1.1.1.1), no gene assigned.
- H2O + NAD + 3alpha,7alpha-Dihydroxy-5beta-cholestan-26-al => NADH + 2 H+ + 3alpha,7alpha-Dihydroxy-5beta-cholestanate in the cytosol. 3alpha,7alpha-Dihydroxy-5beta-cholestan-26-al:NAD+ oxidoreductase (EC 1.2.1.3), no gene assigned.
- ATP + NH3 + Undecaprenyl-diphospho-N-acetylmuramoyl--N-acetylglucosamine-L-ala-D-glu-meso-2-6-diaminopimeloyl-D-ala-D-ala => ADP + Phosphate + H+ + Undecaprenyl-diphospho-N-acetylmuramoyl-(N-acetylglucosamine)-L-alanyl-D-glutaminyl-meso-2,6-diaminopimeloyl-D-alanyl-D-alanine in the cytosol. Undecaprenyl-diphospho-N-acetylmuramoyl-(N-acetylglucosamine)- (EC 6.3.1.2), no gene assigned.
- H2O + GA1 => Galactose + GA2 in the cytosol. Gal-beta1->3GalNAc-beta1->4Gal-beta1->4Glc-beta1->1'Cer (EC 3.2.1.23), no gene assigned.
- H2O + GA2 => N-Acetyl-D-chondrosamine + LacCer in the cytosol. beta-D-Galactosyl-1,4-beta-D-glucosylceramide (EC 3.2.1.52), no gene assigned.
- H2O + GQ1 => Neu5Ac + GT1b in the cytosol. Acylneuraminyl hydrolase (EC 3.2.1.18), no gene assigned.
- H2O + GT1b => Neu5Ac + GD1b in the cytosol. rxn03467 (EC 3.2.1.18), no gene assigned.
- trans-3-Chloro-2-propene-1-ol => 2 H+ + 3-Chloroallyl aldehyde in the cytosol. rxn03548 (EC 1.1.1.1), no gene assigned.
- H2O + 3-Chloroallyl aldehyde => 3 H+ + cis-3-Chloroacrylic acid in the cytosol. ADPglucose:sn-glycerol-3-phosphate 2-beta-D-glucosyltransferase (EC 1.2.1.3), no gene assigned.
- cis-3-Chloro-2-propene-1-ol => 2 H+ + 3-Chloroallyl aldehyde in the cytosol. rxn03549 (EC 1.1.1.1), no gene assigned.
- Phosphate + H+ + Lacto-N-biose <=> N-Acetyl-D-glucosamine + D-Galactose 1-phosphate in the cytosol. beta-D-Galactopyranosyl-(13)-N-acetyl-D-hexosamine:phosphate (EC 2.4.1.211), no gene assigned.
- H2O + D-Galactose 1-phosphate => Phosphate + H+ + Galactose in the cytosol. D-galactose 1-phosphatase (EC 3.1.3.10), no gene assigned.
- Isopentenyldiphosphate + all-trans-Hexaprenyl diphosphate => PPi + all-trans-Heptaprenyl diphosphate in the cytosol. trans-hexaprenyltranstransferase (EC 2.5.1.30), no gene assigned.
- NADH + H+ + L-Sorbose => NAD + L-Iditol in the cytosol. L-iditol:NAD+ 2-oxidoreductase (EC 1.1.1.14), no gene assigned.
- Isopentenyldiphosphate + all trans Decaprenyl diphosphate => PPi + Bactoprenyl diphosphate in the cytosol. di-trans,poly-cis-decaprenyl-diphosphate:isopentenyl-diphosphate (EC 2.5.1.31), no gene assigned.
- Undecaprenyl-diphospho-N-acetylmuramoyl--N-acetylglucosamine-L-ala-D-glu-meso-2-6-diaminopimeloyl-D-ala-D-ala + two linked disacharide pentapeptide murein units (uncrosslinked, middle of chain) <=> Bactoprenyl diphosphate + three linked disacharide pentapeptide murein units (uncrosslinked, middle of chain) in the cytosol. murein polymerizing transglycosylase 2 (three linked units), no gene assigned.
- three linked disacharide pentapeptide murein units (uncrosslinked, middle of chain) <=> 2 D-Alanine + three disacharide linked murein units (pentapeptide crosslinked tetrapeptide (A2pm->D-ala) tetrapeptide corsslinked tetrapeptide (A2pm->D-ala)) (middle of chain) in the cytosol. murein crosslinking transpeptidase 1A:(A2pm->D-ala) (periplasm), no gene assigned.
- H2O + two disacharide linked murein units, pentapeptide crosslinked tetrapeptide (A2pm->D-ala) (middle of chain) <=> D-Alanine + two disacharide linked murein units, tetrapeptide corsslinked tetrapeptide (A2pm->D-ala) (middle of chain) in the cytosol. murein D,D-carboxypeptidase (murein5px4p) (periplasm) (EC 3.4.16.4), no gene assigned.
- H2O + three disacharide linked murein units (pentapeptide crosslinked tetrapeptide (A2pm->D-ala) tetrapeptide corsslinked tetrapeptide (A2pm->D-ala)) (middle of chain) <=> D-Alanine + three disacharide linked murein units (tetrapeptide crosslinked tetrapeptide (A2pm->D-ala) & tetrapeptide corsslinked tetrapeptide (A2pm->D-ala)) (middle of chain) in the cytosol. murein D,D-carboxypeptidase (murein5px4px4p) (periplasm) (EC 3.4.16.4), no gene assigned.
- H2O + two linked disacharide pentapeptide murein units (uncrosslinked, middle of chain) <=> D-Alanine + two linked disacharide pentapeptide and tetrapeptide murein units (uncrosslinked, middle of chain) in the cytosol. murein D,D-carboxypeptidase (murein5p5p) (periplasm) (EC 3.4.16.4), no gene assigned.
- H2O + two linked disacharide pentapeptide and tetrapeptide murein units (uncrosslinked, middle of chain) <=> D-Alanine + two linked disacharide tetrapeptide murein units (uncrosslinked, middle of chain) in the cytosol. murein D,D-carboxypeptidase (murein5p4p) (periplasm) (EC 3.4.16.4), no gene assigned.
- H2O + two linked disacharide pentapeptide and tripeptide murein units (uncrosslinked, middle of chain) <=> D-Alanine + two linked disacharide tetrapeptide and tripeptide murein units (uncrosslinked, middle of chain) in the cytosol. murein D,D-carboxypeptidase (murein5p3p) (periplasm) (EC 3.4.16.4), no gene assigned.
- H2O + two linked disacharide tetrapeptide and tripeptide murein units (uncrosslinked, middle of chain) <=> D-Alanine + two linked disacharide tripeptide murein units (uncrosslinked, middle of chain) in the cytosol. murein L,D-carboxypeptidase (murein4p3p) (periplasm) (EC 3.4.17.13), no gene assigned.
- H2O + two disacharide linked murein units, pentapeptide crosslinked tetrapeptide (A2pm->D-ala) (middle of chain) <=> two linked disacharide pentapeptide and tetrapeptide murein units (uncrosslinked, middle of chain) in the cytosol. murein D,D-endopeptidase (murein5px4p) (periplasm), no gene assigned.
- H2O + 5'-Ribonucleotide => Phosphate + H+ + Ribonucleoside in the cytosol. 5'-ribonucleotide phosphohydrolase (EC 3.1.3.5), no gene assigned.
- NADPH + H+ + L-Sorbose => NADP + Sorbitol in the cytosol. D-glucitol:NADP+ oxidoreductase (EC 1.1.1.289), no gene assigned.
- ATP + CoA + H+ + fa1 => PPi + AMP + fa1coa in the cytosol. FACOAL140(ISO) (EC 6.2.1.3), no gene assigned.
- ATP + CoA + H+ + fa4 => PPi + AMP + fa4coa in the cytosol. FACOAL150(anteiso) (EC 6.2.1.3), no gene assigned.
- ATP + CoA + H+ + fa3 => PPi + AMP + fa3coa in the cytosol. FACOAL150(ISO) (EC 6.2.1.3), no gene assigned.
- ATP + CoA + H+ + fa6 => PPi + AMP + fa6coa in the cytosol. FACOAL160(ISO) (EC 6.2.1.3), no gene assigned.
- ATP + CoA + H+ + fa12 => PPi + AMP + fa12coa in the cytosol. FACOAL170(anteiso) (EC 6.2.1.3), no gene assigned.
- ATP + CoA + H+ + fa11 => PPi + AMP + fa11coa in the cytosol. FACOAL170(ISO) (EC 6.2.1.3), no gene assigned.
- NADH + NH3 + 2-Oxo acid => H2O + NAD + alpha-Amino acid in the cytosol. rxn05778 (EC 1.4.1.1, 1.4.1.2, 1.4.1.3, 1.4.1.4, 1.4.1.5, 1.4.1.7, 1.4.1.8, 1.4.1.9, 1.4.1.10, 1.4.1.12, 1.4.1.15, 1.4.1.19, 1.4.1.20), no gene assigned.
- NADPH + NH3 + 2-Oxo acid => H2O + NADP + alpha-Amino acid in the cytosol. rxn05779 (EC 1.4.1.1, 1.4.1.2, 1.4.1.3, 1.4.1.4, 1.4.1.5, 1.4.1.7, 1.4.1.8, 1.4.1.9, 1.4.1.10, 1.4.1.12, 1.4.1.15, 1.4.1.19, 1.4.1.20), no gene assigned.
- H2O + Acyl-CoA => CoA + Carboxylic acid + H+ in the cytosol. Acyl-CoA hydrolase (EC 3.1.2.18, 3.1.2.19, 3.1.2.20), no gene assigned.
- H2O + NAD + RCHO => NADH + Carboxylic acid + 2 H+ in the cytosol. Aldehyde:NAD+ oxidoreductase (EC 1.2.1.3), no gene assigned.
- H2O + Acyl phosphate => Phosphate + Carboxylic acid + 2 H+ in the cytosol. Acyl phosphate phosphohydrolase (EC 3.6.1.7), no gene assigned.
- NADH + H+ + Ketone => NAD + Secondary alcohol in the cytosol. Secondary_alcohol:NAD+ oxidoreductase (EC 1.1.1.1), no gene assigned.
- NADPH + H+ + RCHO => NADP + 1-Alcohol in the cytosol. primary_alcohol:NADP+ oxidoreductase (EC 1.1.1.2, 1.1.1.71), no gene assigned.
- H2O + Phosphate monoester => Phosphate + Alcohol + H+ in the cytosol. Orthophosphoric-monoester phosphohydrolase (alkaline optimum) (EC 3.1.3.1, 3.1.3.2), no gene assigned.
- H2O + Carboxylic ester => Carboxylic acid + Alcohol + H+ in the cytosol. Carboxylic-ester hydrolase (EC 3.1.1.1), no gene assigned.
- 2 S-Adenosyl-L-methionine + S + Dethiobiotin => 2 L-Methionine + BIOT + 2 5'-Deoxyadenosine in the cytosol. Dethiobiotin:sulfur sulfurtransferase (EC 2.8.1.6), no gene assigned.
- S-Adenosyl-L-methionine + Dihydroflavodoxin + [Formate C-acetyltransferase]-glycine <=> L-Methionine + 5'-Deoxyadenosine + Flavodoxin semiquinone + [Formate C-acetyltransferase]-glycin-2-yl radical in the cytosol. Formate acetyltransferase-glycine (EC 1.97.1.4), no gene assigned.
- H2O + L-Methionine + trdox <=> trdrd + L-Methionine (S)-S-oxide in the cytosol. L-methionine:thioredoxin-disulfide S-oxidoreductase (EC 1.8.4.11, 1.8.4.13), no gene assigned.
- H2S2O3 + O-Acetyl-L-serine + trdrd => Acetate + Sulfite + L-Cysteine + trdox in the cytosol. cysteine synthase (Thiosulfate) (EC 4.2.99.8, 2.5.1.47, 2.5.1.49), no gene assigned.
- H2O + trdox + Peptide-L-methionine <=> trdrd + Peptide-L-methionine (S)-S-oxide in the cytosol. peptide-L-methionine:thioredoxin-disulfide S-oxidoreductase (EC 1.8.4.11), no gene assigned.
- Ribonucleoside triphosphate + trdrd => H2O + 2'-Deoxyribonucleoside triphosphate + trdox in the cytosol. 2'-Deoxyribonucleoside triphosphate:oxydized-thioredoxin (EC 1.17.4.2), no gene assigned.
- 2 NADH + H+ + L-Histidine => H2O + 2 NAD + L-Histidinal in the cytosol. L-Histidinal:NAD+ oxidoreductase (EC 1.1.1.23), no gene assigned.
- 2 H2O + Lecithin => 2 Carboxylic acid + 2 H+ + Glycerophosphocholine in the cytosol. 2-Lysophosphatidylcholine acylhydrolase (EC 3.1.1.5), no gene assigned.
- H2O + Triglyceride => Carboxylic acid + H+ + 1,2-Diacyl-sn-glycerol in the cytosol. triacylglycerol acylhydrolase (EC 3.1.1.3, 3.1.1.34, 3.1.1.79), no gene assigned.
- H2O + 1,2-Diacyl-sn-glycerol => Carboxylic acid + H+ + 2-Glyceride in the cytosol. 1,2-Diacyl-sn-glycerol acylhydrolase (EC 3.1.1.3), no gene assigned.
- NADH + H+ + trans-2,3-Dehydroacyl-[acyl-carrier protein] => NAD + Acyl-[acyl-carrier protein] in the cytosol. acyl-[acyl-carrier-protein]:NAD+ oxidoreductase (EC 1.3.1.9), no gene assigned.
- NADH + H+ + Q => NAD + QH2 in the cytosol. NADH:ubiquinone oxidoreductase (EC 1.6.5.3), no gene assigned.
- UDP-N-acetylglucosamine + 1-Phosphatidyl-myo-inositol <=> UDP + N-Acetyl-D-glucosaminylphosphatidylinositol in the cytosol. UDP-N-acetyl-D-glucosamine:phosphatidylinositol (EC 2.4.1.198), no gene assigned.
- S-Adenosyl-L-methionine + DNA adenine => S-Adenosyl-homocysteine + H+ + DNA 6-methylaminopurine in the cytosol. rxn06285 (EC 2.1.1.72), no gene assigned.
- tRNA uridine => tRNA pseudouridine in the cytosol. tRNA-uridine uracilmutase (EC 5.4.99.12), no gene assigned.
- H2O + alpha-L-Fucoside => Alcohol + L-Fucose in the cytosol. alpha-L-fucoside fucohydrolase (EC 3.2.1.51), no gene assigned.
- H2O + GM3 => Neu5Ac + LacCer in the cytosol. rxn06394 (EC 3.2.1.18), no gene assigned.
- GDP-L-fucose + 1,4-beta-Galactosyl-N-acetyl-D-glucosaminyl-R <=> GDP + 1,4-beta-D-Galactosyl-(alpha-1,3-L-fucosyl)-N-acetyl-D-glucosaminyl- R in the cytosol. GDP-L-fucose:1,4-beta-D-galactosyl-N-acetyl-D-glucosaminyl-R (EC 2.4.1.152), no gene assigned.
- Base Q + tRNA guanine => H+ + Guanine + tRNA queuine in the cytosol. tRNA-guanine:queuine tRNA-ribosyltransferase (EC 2.4.2.29), no gene assigned.
- H2O + Monoamide of a dicarboxylic acid => NH3 + Dicarboxylate in the cytosol. Monoamide of a dicarboxylic acid amidohydrolase (EC 3.5.1.3), no gene assigned.
- H2O + (S)-2-Haloacid <=> 2 H+ + Halide + (R)-2-Hydroxyacid in the cytosol. (S)-2-haloacid halidohydrolase (EC 3.8.1.2, 3.8.1.10), no gene assigned.
- UDP-glucose + (Glycerophosphate)n <=> UDP + alpha-D-Glucosylpoly(glycerol phosphate) in the cytosol. UDPglucose:poly(glycerol-phosphate) alpha-D-glucosyltransferase (EC 2.4.1.52), no gene assigned.
- H2O + S-(2-Hydroxyacyl)glutathione => GSH + 2-Hydroxy carboxylate in the cytosol. S-(2-Hydroxyacyl)glutathione hydrolase (EC 3.1.2.6), no gene assigned.
- 2 GSH + 2 H+ + Arsenate <=> H2O + Oxidized glutathione + Arsenite in the cytosol. arsenate reductase (EC 1.20.4.1), no gene assigned.
- H2O + N-Substituted aminoacyl-tRNA => H+ + tRNA + N-Substituted amino acid in the cytosol. Aminoacyl-tRNA aminoacylhydrolase (EC 3.1.1.29), no gene assigned.
- H2O + DGDG => Galactose + MGDG in the cytosol. Digalactosyl-diacylglycerol galactohydrolase (EC 3.2.1.22), no gene assigned.
- H2O + GD1a => Neu5Ac + GM1 in the cytosol. rxn06760 (EC 3.2.1.18), no gene assigned.
- H2O + GM1 => Galactose + GM2 in the cytosol. D-Galactosyl-N-acetyl-D-galactosaminyl-(N-acetylneuraminyl)-D- (EC 3.2.1.23), no gene assigned.
- H2O + GM2 => Neu5Ac + GA2 in the cytosol. rxn06752 (EC 3.2.1.18), no gene assigned.
- H2O + Cyanoglycoside => D-Glucose + Cyanohydrin in the cytosol. Cyanoglycoside glucohydrolase (EC 3.2.1.21), no gene assigned.
- cis-3-Chloro-2-propene-1-ol => 2 H+ + cis-3-Chloroallyl aldehyde in the cytosol. rxn06889 (EC 1.1.1.1), no gene assigned.
- 2 H+ + O2- + Reduced rubredoxin <=> H2O2 + Oxidized rubredoxin in the cytosol. rubredoxin:superoxide oxidoreductase (EC 1.15.1.2), no gene assigned.
- H2O + Amide => NH3 + Carboxylic acid in the cytosol. rxn07056 (EC 3.5.1.1, 3.5.1.2, 3.5.1.3, 3.5.1.4, 3.5.1.5, 3.5.1.6, 3.5.1.12, 3.5.1.19, 3.5.1.20, 3.5.1.29, 3.5.1.30, 3.5.1.35, 3.5.1.38, 3.5.1.42, 3.5.1.43, 3.5.1.44), no gene assigned.
- NADH + H+ + Chinone => NAD + Quinol in the cytosol. NADH:quinone oxidoreductase (EC 1.6.5.2), no gene assigned.
- 2 GTP <=> 2 PPi + cdiGMP in the cytosol. rxn07846 (EC 4.6.1.-), no gene assigned.
- NADPH + H+ + 3-oxo-cis-dodec-5-enoyl-[acyl-carrier protein] => NADP + (R)-3-hydroxy-cis-dodec-5-enoyl-[acyl-carrier protein] in the cytosol. 3-oxoacyl-[acyl-carrier-protein] reductase (n-C12:1) (EC 1.1.1.100), no gene assigned.
- NADPH + H+ + 3-oxo-cis-myristol-7-eoyl-[acyl-carrier protein] => NADP + (R)-3-hydroxy-cis-myristol-7-eoyl-[acyl-carrier protein] in the cytosol. 3-oxoacyl-[acyl-carrier-protein] reductase (n-C14:1) (EC 1.1.1.100), no gene assigned.
- NADPH + H+ + 3-oxo-cis-palm-9-eoyl-[acyl-carrier protein] => NADP + (R)-3-hydroxy-cis-palm-9-eoyl-[acyl-carrier protein] in the cytosol. 3-oxoacyl-[acyl-carrier-protein] reductase (n-C16:1) (EC 1.1.1.100), no gene assigned.
- NADPH + H+ + 3-Oxooctadecanoyl-[acyl-carrier protein] => NADP + R-3-Hydroxyoctadecanoyl-acyl-carrierprotein- in the cytosol. 3-oxoacyl-[acyl-carrier-protein] reductase (n-C18:0) (EC 1.1.1.100), no gene assigned.